P3_C1 (Mvgnu/glyclact): Transport, solvent extrusion
Organism: an organism or community that the file does not name
3 reactions and 2 genes.
The model file names no subsystems; reactions are grouped by the subsystem or pathway that their identifiers have in BiGG, VMH, KEGG or MetaCyc, so a group may be only a fragment of its pathway.

1. Formaldehyde extrusion  pp (FALDtpp2)
   Formaldehyde [cytosol] + H+ [periplasm] => Formaldehyde [periplasm] + H+ [cytosol]
   Genes: JPAIHIEJ_00145

2. Toluene  transport out via proton antiport  cytosolperiplasm (TOLt7)
   H+ [periplasm] + Toluene [cytosol] => H+ [cytosol] + Toluene [periplasm]
   Genes: JPAIHIEJ_02469

3. Tetracycline Efflux  MSF (TTRCYCt7pp)
   H+ [periplasm] + Tetracycline [cytosol] => H+ [cytosol] + Tetracycline [periplasm]
   Genes: JPAIHIEJ_02469